NAD metabolism in Klebsiella pneumoniae subsp pneumoniae KPNIH16
Subsystem of AGORA2 Klebsiella pneumoniae subsp pneumoniae KPNIH16, a genome-scale metabolic model of Klebsiella pneumoniae subsp pneumoniae KPNIH16, version 2.01. It holds 24 reactions and 33 genes.
Reactions are grouped by the subsystem they have in other AGORA2 strains.

1. L-aspartate oxidase (ASPO1), EC 1.4.3.16
   L-aspartate + H2O + O2 -> Hydrogen peroxide + Ammonium + Oxaloacetate  (cytoplasm)
   Genes: KPNIH16_RS07545 or WP_004152217.1 or WP_002914076.1

2. L-aspartate oxidase (ASPO2), EC 1.4.3.16
   L-aspartate + NAD+ -> 2 H+ + Iminoaspartate + NADH  (cytoplasm)
   Genes: WP_004151778.1

3. quinolinate synthase (QULNS), EC 4.1.99.-
   Dihydroxyacetone phosphate + Iminoaspartate -> 2 H2O + phosphate + quinolinate(2-)  (cytoplasm)
   Genes: 1128950.3.1136.peg

4. Nicotinate-Nucleotide Diphosphorylase (Carboxylating) (NNDPR), EC 2.4.2.19
   2 H+ + 5-Phospho-alpha-D-ribose 1-diphosphate + quinolinate(2-) -> CO2 + Nicotinate D-ribonucleotide + Diphosphate  (cytoplasm)
   Genes: 1128950.3.1333.peg

5. Nicotinate-Nucleotide Adenylyltransferase (NNATr), EC 2.7.7.1, 2.7.7.18
   ATP + H+ + Nicotinate D-ribonucleotide -> Deamino-NAD+ + Diphosphate  (cytoplasm)
   Genes: 1128950.3.1213_4.peg

6. NAD synthase (nh3) (NADS1), EC 6.3.1.5, 6.3.5.1
   ATP + Deamino-NAD+ + Ammonium -> AMP + H+ + NAD+ + Diphosphate  (cytoplasm)
   Genes: 1128950.3.3992.peg

7. NAD Synthase (Glutamine-Hydrolysing) (NADS2), EC 6.3.5.1
   ATP + Deamino-NAD+ + L-glutamine + H2O -> AMP + L-glutamate + H+ + NAD+ + Diphosphate  (cytoplasm)
   Genes: WP_004185139.1

8. Deamino-NAD+ Nucleotidohydrolase (r0584), EC 3.6.1.9
   Deamino-NAD+ + H2O <-> AMP + 2 H+ + Nicotinate D-ribonucleotide  (cytoplasm)
   Genes: WP_004198440.1

9. Nicotinate-nucleotide dimethylbenzimidazole phosphoribosyltransferase (NNDMBRT), EC 2.4.2.21
   5,6-Dimethylbenzimidazole + Nicotinate D-ribonucleotide -> N1-(5-Phospho-alpha-D-ribosyl)-5,6-dimethylbenzimidazole + H+ + Nicotinate  (cytoplasm)
   Genes: WP_004151493.1 or KPNIH16_RS19835 or KPNIH16_RS02175 or WP_004151088.1

10. NAPRTase (NAPRT), EC 2.4.2.11
   H+ + Nicotinate + 5-Phospho-alpha-D-ribose 1-diphosphate -> Nicotinate D-ribonucleotide + Diphosphate  (cytoplasm)
   Genes: KPNIH16_RS13760 or WP_002898217.1

11. Nicotinate D-Ribonucleotide Phosphohydrolase (NT5C), EC 3.1.3.-, 3.1.3.5
   H2O + Nicotinate D-ribonucleotide -> Nicotinate D-ribonucleoside + phosphate  (cytoplasm)
   Genes: KPNIH16_RS23890 or KPNIH16_RS09390

12. nucleotide phosphatase (NP1_r), EC 2.4.2.1
   H+ + Nicotinate + alpha-D-Ribose 1-phosphate <-> Nicotinate D-ribonucleoside + phosphate  (cytoplasm)
   Genes: KPNIH16_RS20440 or WP_002887789.1

13. L-aspartate oxidase (ASPO5), EC 1.4.3.16
   L-aspartate + Fumarate -> H+ + Iminoaspartate + Succinate  (cytoplasm)

14. L-aspartate oxidase (ASPO6), EC 1.4.3.16
   L-aspartate + O2 -> Hydrogen peroxide + H+ + Iminoaspartate  (cytoplasm)
   Genes: 1128950.3.4122.peg

15. L-aspartate:nad[c]P+ oxidoreductase (deaminating) (L_ASPR), EC 1.4.1.21
   L-aspartate + NADP+ -> 2 H+ + Iminoaspartate + NADPH  (cytoplasm)
   Genes: WP_004151778.1

16. NAD diphosphatase (NADDP), EC 3.6.1.22, 3.6.1.9
   H2O + NAD+ -> AMP + 2 H+ + NMN  (cytoplasm)
   Genes: WP_004198440.1

17. nicotinamide-nucleotide adenylyltransferase (NMNAT), EC 2.7.7.1, 2.7.7.18
   ATP + H+ + NMN -> NAD+ + Diphosphate  (cytoplasm)
   Genes: KPNIH16_RS20465 or KPNIH16_RS21640

18. NMN phosphatase (NMNPH), EC 3.1.3.2
   ADP + H+ + NMN -> ATP + N-Ribosylnicotinamide  (cytoplasm)
   Genes: KPNIH16_RS20465 or KPNIH16_RS20615

19. Purine-Nucleoside Phosphorylase (PNP), EC 2.4.2.-, 2.4.2.1
   phosphate + N-Ribosylnicotinamide <-> H+ + Nicotinamide + alpha-D-Ribose 1-phosphate  (cytoplasm)
   Genes: KPNIH16_RS20440 or WP_002887789.1

20. nicotinamidase (NNAM), EC 3.5.1.19
   H2O + Nicotinamide -> Nicotinate + Ammonium  (cytoplasm)
   Genes: WP_002898927.1 or KPNIH16_RS03375

21. NAD Kinase (NADK), EC 2.7.1.23
   ATP + NAD+ -> ADP + H+ + NADP+  (cytoplasm)
   Genes: KPNIH16_RS05375

22. NAD kinase (dTTP) (NADK2), EC 2.7.1.23
   dTTP + NAD+ -> dTDP + H+ + NADP+  (cytoplasm)
   Genes: KPNIH16_RS05375

23. NADP phosphatase (NADPPPS), EC 3.1.3.-, 3.1.3.1, 3.1.3.2
   H2O + NADP+ -> NAD+ + phosphate  (cytoplasm)
   Genes: WP_002911505.1

24. NAD(P) transhydrogenase (B-specific) (THD1), EC 1.6.1.1
   NAD+ + NADPH <-> NADH + NADP+  (cytoplasm)
   Genes: WP_002883016.1 or KPNIH16_RS09465 or KPNIH16_RS15985 or KPNIH16_RS15990 or WP_002903386.1

Genes: KPNIH16_RS07545, WP_004152217.1, WP_002914076.1, WP_004151778.1, 1128950.3.4122.peg, WP_004198440.1, KPNIH16_RS05375, WP_002911505.1, 1128950.3.3992.peg, WP_004185139.1, KPNIH16_RS13760, WP_002898217.1, KPNIH16_RS20465, KPNIH16_RS21640, KPNIH16_RS20615, WP_002898927.1, KPNIH16_RS03375, 1128950.3.1213_4.peg, WP_004151493.1, KPNIH16_RS19835, KPNIH16_RS02175, WP_004151088.1, 1128950.3.1333.peg, KPNIH16_RS20440, WP_002887789.1, KPNIH16_RS23890, KPNIH16_RS09390, 1128950.3.1136.peg, WP_002883016.1, KPNIH16_RS09465, KPNIH16_RS15985, KPNIH16_RS15990, WP_002903386.1